Galactolipids metabolism in Synechocystis sp. PCC 6803
Subsystem of iSynCJ816.old2 (knicos/synechocystis), a genome-scale metabolic model of Synechocystis sp. PCC 6803. It holds 27 reactions and 2 genes.

1. Phosphatidate phosphatase (n-C16 0) (PAPA160), EC 3.1.3.4
   H2O + 1,2-dihexadecanoyl-sn-glycerol 3-phosphate -> Orthophosphate + 1,2-Diacyl-sn-glycerol (dihexadecanoyl, n-C16_0)  (cytosol)
   Genes: sll0545

2. UDPgalactose 1,2-diacylglycerol 3-beta-D-galactosyltransferase (n-C16 0) (MGDG160), EC 2.4.1.6
   UDP-alpha-D-galactose + 1,2-Diacyl-sn-glycerol (dihexadecanoyl, n-C16_0) -> H+ + UDP + 1,2-Diacyl-3-beta-D-galactosyl-sn-glycerol (n-C16)  (cytosol)
   Genes: slr1508

3. digalactosyldiacylglycerol synthase (n-C16 0) (DGDG160), EC 2.4.1.241
   UDP-alpha-D-galactose + 1,2-Diacyl-3-beta-D-galactosyl-sn-glycerol (n-C16) -> UDP + Digalactosyl-diacylglycerol(n-C16)  (cytosol)
   Genes: slr1508

4. Phosphatidate phosphatase (n-C16 1) (PAPA161), EC 3.1.3.4
   H2O + 1,2-dihexadec-9-enoyl-sn-glycerol 3-phosphate -> Orthophosphate + 1,2-Diacyl-sn-glycerol (dihexadec-9-enoyl, n-C16_1)  (cytosol)
   Genes: sll0545

5. UDPgalactose 1,2-diacylglycerol 3-beta-D-galactosyltransferase (n-C16 1) (MGDG161), EC 2.4.1.6
   UDP-alpha-D-galactose + 1,2-Diacyl-sn-glycerol (dihexadec-9-enoyl, n-C16_1) -> H+ + UDP + 1,2-Diacyl-3-beta-D-galactosyl-sn-glycerol (n-C16_1)  (cytosol)
   Genes: slr1508

6. digalactosyldiacylglycerol synthase (n-C16 1) (DGDG161), EC 2.4.1.241
   UDP-alpha-D-galactose + 1,2-Diacyl-3-beta-D-galactosyl-sn-glycerol (n-C16_1) -> UDP + Digalactosyl-diacylglycerol(n-C16_1)  (cytosol)
   Genes: slr1508

7. Phosphatidate phosphatase (n-C18 0) (PAPA180), EC 3.1.3.4
   H2O + 1,2-dioctadecanoyl-sn-glycerol 3-phosphate -> Orthophosphate + 1,2-Diacyl-sn-glycerol (dioctadecanoyl, n-C18_0)  (cytosol)
   Genes: sll0545

8. UDPgalactose 1,2-diacylglycerol 3-beta-D-galactosyltransferase (n-C18 0) (MGDG180), EC 2.4.1.6
   UDP-alpha-D-galactose + 1,2-Diacyl-sn-glycerol (dioctadecanoyl, n-C18_0) -> H+ + UDP + 1,2-Diacyl-3-beta-D-galactosyl-sn-glycerol (n-C18_0)  (cytosol)
   Genes: slr1508

9. digalactosyldiacylglycerol synthase (n-C18 0) (DGDG180), EC 2.4.1.241
   UDP-alpha-D-galactose + 1,2-Diacyl-3-beta-D-galactosyl-sn-glycerol (n-C18_0) -> UDP + Digalactosyl-diacylglycerol(n-C18_0)  (cytosol)
   Genes: slr1508

10. Phosphatidate phosphatase (n-C18 1) (PAPA181), EC 3.1.3.4
   H2O + 1,2-dioctadec-11-enoyl-sn-glycerol 3-phosphate -> Orthophosphate + 1,2-Diacyl-sn-glycerol (dioctadec-11-enoyl, n-C18_1)  (cytosol)
   Genes: sll0545

11. UDPgalactose 1,2-diacylglycerol 3-beta-D-galactosyltransferase (n-C18 1) (MGDG181), EC 2.4.1.6
   UDP-alpha-D-galactose + 1,2-Diacyl-sn-glycerol (dioctadec-11-enoyl, n-C18_1) -> H+ + UDP + 1,2-Diacyl-3-beta-D-galactosyl-sn-glycerol (n-C18_1)  (cytosol)
   Genes: slr1508

12. digalactosyldiacylglycerol synthase (n-C18 1) (DGDG181), EC 2.4.1.241
   UDP-alpha-D-galactose + 1,2-Diacyl-3-beta-D-galactosyl-sn-glycerol (n-C18_1) -> UDP + Digalactosyl-diacylglycerol(n-C18_1)  (cytosol)
   Genes: slr1508

13. Phosphatidate phosphatase (n-C18 1) (PAPA181(9)), EC 3.1.3.4
   H2O + 1,2-dioctadec-9-enoyl-sn-glycerol 3-phosphate -> Orthophosphate + 1,2-Diacyl-sn-glycerol (dioctadec-9-enoyl, n-C18_1)  (cytosol)
   Genes: sll0545

14. UDPgalactose 1,2-diacylglycerol 3-beta-D-galactosyltransferase (n-C18 1) (MGDG181(9)), EC 2.4.1.6
   UDP-alpha-D-galactose + 1,2-Diacyl-sn-glycerol (dioctadec-9-enoyl, n-C18_1) -> H+ + UDP + 1,2-Diacyl-3-beta-D-galactosyl-sn-glycerol (n-C18_1)  (cytosol)
   Genes: slr1508

15. digalactosyldiacylglycerol synthase (n-C18 1) (DGDG181(9)), EC 2.4.1.241
   UDP-alpha-D-galactose + 1,2-Diacyl-3-beta-D-galactosyl-sn-glycerol (n-C18_1) -> UDP + Digalactosyl-diacylglycerol(n-C18_1)  (cytosol)
   Genes: slr1508

16. Phosphatidate phosphatase (n-C18 2) (PAPA182(9_12)), EC 3.1.3.4
   H2O + 1,2-dioctadec-9-12-dienoyl-sn-glycerol 3-phosphate -> Orthophosphate + 1,2-Diacyl-sn-glycerol (dioctadec-9-12-dienoyl, n-C18_2)  (cytosol)
   Genes: sll0545

17. UDPgalactose 1,2-diacylglycerol 3-beta-D-galactosyltransferase (n-C18 2) (MGDG182(9_12)), EC 2.4.1.6
   UDP-alpha-D-galactose + 1,2-Diacyl-sn-glycerol (dioctadec-9-12-dienoyl, n-C18_2) -> H+ + UDP + 1,2-Diacyl-3-beta-D-galactosyl-sn-glycerol (n-C18_2)  (cytosol)
   Genes: slr1508

18. digalactosyldiacylglycerol synthase (n-C18 2) (DGDG182(9_12)), EC 2.4.1.241
   UDP-alpha-D-galactose + 1,2-Diacyl-3-beta-D-galactosyl-sn-glycerol (n-C18_2) -> UDP + Digalactosyl-diacylglycerol(n-C18_2)  (cytosol)
   Genes: slr1508

19. Phosphatidate phosphatase (n-C18 3) (PAPA183(6_9_12)), EC 3.1.3.4
   H2O + 1,2-dioctadec-6-9-12-trienoyl-sn-glycerol 3-phosphate -> Orthophosphate + 1,2-Diacyl-sn-glycerol (dioctadec-6-9-12-trienoyl, n-C18_3)  (cytosol)
   Genes: sll0545

20. UDPgalactose 1,2-diacylglycerol 3-beta-D-galactosyltransferase (n-C18 3) (MGDG183(6_9_12)), EC 2.4.1.6
   UDP-alpha-D-galactose + 1,2-Diacyl-sn-glycerol (dioctadec-6-9-12-trienoyl, n-C18_3) -> H+ + UDP + 1,2-Diacyl-3-beta-D-galactosyl-sn-glycerol (n-C18_3)  (cytosol)
   Genes: slr1508

21. digalactosyldiacylglycerol synthase (n-C18 3) (DGDG183(6_9_12)), EC 2.4.1.241
   UDP-alpha-D-galactose + 1,2-Diacyl-3-beta-D-galactosyl-sn-glycerol (n-C18_3) -> UDP + Digalactosyl-diacylglycerol(n-C18_3)  (cytosol)
   Genes: slr1508

22. Phosphatidate phosphatase (n-C18 3) (PAPA183(9_12_15)), EC 3.1.3.4
   H2O + 1,2-dioctadec-9-12-15-trienoyl-sn-glycerol 3-phosphate -> Orthophosphate + 1,2-Diacyl-sn-glycerol (dioctadec-9-12-15-trienoyl, n-C18_3)  (cytosol)
   Genes: sll0545

23. UDPgalactose 1,2-diacylglycerol 3-beta-D-galactosyltransferase (n-C18 3) (MGDG183(9_12_15)), EC 2.4.1.6
   UDP-alpha-D-galactose + 1,2-Diacyl-sn-glycerol (dioctadec-9-12-15-trienoyl, n-C18_3) -> H+ + UDP + 1,2-Diacyl-3-beta-D-galactosyl-sn-glycerol (n-C18_3)  (cytosol)
   Genes: slr1508

24. digalactosyldiacylglycerol synthase (n-C18 3) (DGDG183(9_12_15)), EC 2.4.1.241
   UDP-alpha-D-galactose + 1,2-Diacyl-3-beta-D-galactosyl-sn-glycerol (n-C18_3) -> UDP + Digalactosyl-diacylglycerol(n-C18_3)  (cytosol)
   Genes: slr1508

25. Phosphatidate phosphatase (n-C18 4) (PAPA184(6_9_12_15)), EC 3.1.3.4
   H2O + 1,2-dioctadec-6-9-12-15-tetraenoyl-sn-glycerol 3-phosphate -> Orthophosphate + 1,2-Diacyl-sn-glycerol (dioctadec-6-9-12-15-tetraenoyl, n-C18_4)  (cytosol)
   Genes: sll0545

26. UDPgalactose 1,2-diacylglycerol 3-beta-D-galactosyltransferase (n-C18 4) (MGDG184(6_9_12_15)), EC 2.4.1.6
   UDP-alpha-D-galactose + 1,2-Diacyl-sn-glycerol (dioctadec-6-9-12-15-tetraenoyl, n-C18_4) -> H+ + UDP + 1,2-Diacyl-3-beta-D-galactosyl-sn-glycerol (n-C18_4)  (cytosol)
   Genes: slr1508

27. digalactosyldiacylglycerol synthase (n-C18 4) (DGDG184(6_9_12_15)), EC 2.4.1.241
   UDP-alpha-D-galactose + 1,2-Diacyl-3-beta-D-galactosyl-sn-glycerol (n-C18_4) -> UDP + Digalactosyl-diacylglycerol(n-C18_4)  (cytosol)
   Genes: slr1508

Genes: slr1508, sll0545